698950.3 (emmamglass/bacterialvaginosis_interactions): Glycine, serine and threonine metabolism
Organism: Gardnerella vaginalis 284V
12 reactions and 12 genes.
The model file names no subsystems; reactions are grouped by the subsystem or pathway that their identifiers have in BiGG, VMH, KEGG or MetaCyc, so a group may be only a fragment of its pathway.
Identifiers like gvg:HMPREF0421_20042 are KEGG genes, often of other species, which seem to stand in for this genome's matching genes.

- L-Aspartate + ATP <-> 4-Phospho-L-aspartate + ADP in the cytosol. Aspartate Kinase (EC 2.7.2.4), encoded by gvg:HMPREF0421_20042 or blo:BL0493.
- NADPH + H+ + 4-Phospho-L-aspartate <-> NADP + Phosphate + L-Aspartate4-semialdehyde in the cytosol. Aspartate-Semialdehyde Dehydrogenase (EC 1.2.1.11), encoded by gvh:HMPREF9231_1322 or kci:CKCE_0405.
- L-Homoserine + NAD <-> L-Aspartate4-semialdehyde + NADH + H+ in the cytosol. Homoserine Dehydrogenase (EC 1.1.1.3), encoded by gvg:HMPREF0421_20315.
- NADP + L-Homoserine <-> NADPH + H+ + L-Aspartate4-semialdehyde in the cytosol. Homoserine Dehydrogenase (EC 1.1.1.3), encoded by gvg:HMPREF0421_20315.
- ATP + L-Homoserine -> O-Phospho-L-homoserine + ADP + H+ in the cytosol. ATP:L-homoserine O-phosphotransferase (EC 2.7.1.39), encoded by gvg:HMPREF0421_20316 or gvg:HMPREF0421_20507.
- H2O + O-Phospho-L-homoserine -> L-Threonine + Phosphate in the cytosol. O-Phospho-L-homoserine phospho-lyase (adding water) (EC 4.2.3.1, 4.2.99.2), encoded by gvh:HMPREF9231_0704.
- phosphoserine + H2O -> L-Serine + Phosphate in the cytosol. L-O-Phosphoserine phosphohydrolase (EC 3.1.3.3), encoded by gvg:HMPREF0421_20795.
- L-Serine -> NH3 + Pyruvate in the cytosol. L-Serine Ammonia-Lyase (EC 4.2.1.13, 4.3.1.17, 4.3.1.19), encoded by gvg:HMPREF0421_20456.
- 5-10-Methylenetetrahydrofolate + H2O + Glycine <-> L-Serine + Tetrahydrofolate in the cytosol. 5,10-Methylenetetrahydrofolate:glycine hydroxymethyltransferase (EC 2.1.2.1), no gene assigned.
- L-Serine + Indoleglycerol phosphate <-> H2O + L-Tryptophan + Glyceraldehyde3-phosphate in the cytosol. L-Serine Hydro-Lyase [Adding 1-C-(Indol-3-Yl)Glycerol 3-Phosphate; L-Tryptophan And Glyceraldehyde-3-Phosphate-Forming] (EC 4.2.1.20), no gene assigned.
- Ectoine + H2O <-> (2S)-2-acetamido-4-aminobutanoate in the cytosol. R09800 (EC 3.5.4.44), encoded by rsq:Rsph17025_3177.
- Creatine + H2O -> Urea + Sarcosine in the cytosol. Creatine amidinohydrolase (EC 3.5.3.3), encoded by bph:Bphy_6284.

Genes: gvg:HMPREF0421_20042, blo:BL0493, gvg:HMPREF0421_20315, gvg:HMPREF0421_20316, gvg:HMPREF0421_20507, gvh:HMPREF9231_1322, kci:CKCE_0405, gvh:HMPREF9231_0704, gvg:HMPREF0421_20795, rsq:Rsph17025_3177, gvg:HMPREF0421_20456, bph:Bphy_6284